De Novo Triacylglycerol Biosynthesis TG(18:0/20:4(5Z,8Z,11Z,14Z)/24:0) (SMP0066029, PW067039)

Organism: Mus musculus
Category: Metabolic

Steps
1. NADH + Dihydroxyacetone phosphate + Hydrogen Ion => NAD + Glycerol 3-phosphate; catalyst: Glycerol-3-phosphate dehydrogenase [NAD(+)], cytoplasmic (Gpd1)
2. Stearoyl-CoA + Glycerol 3-phosphate => Coenzyme A + LPA(18:0/0:0); catalyst: Glycerol-3-phosphate acyltransferase 1, mitochondrial (Gpam)
3. Transport: LPA(18:0/0:0) [Mitochondrial Outer Membrane] => LPA(18:0/0:0) [Endoplasmic Reticulum Membrane]
4. LPA(18:0/0:0) + Arachidonyl-CoA => Coenzyme A + PA(18:0/20:4(5Z,8Z,11Z,14Z)); catalyst: 1-acyl-sn-glycerol-3-phosphate acyltransferase beta (Agpat2)
5. Water + PA(18:0/20:4(5Z,8Z,11Z,14Z)) => DG(18:0/20:4(5Z,8Z,11Z,14Z)/0:0) + Phosphate; catalyst: Phosphatidate phosphatase LPIN1 (Lpin1)
6. Tetracosanoyl-CoA + DG(18:0/20:4(5Z,8Z,11Z,14Z)/0:0) => Coenzyme A + TG(18:0/20:4(5Z,8Z,11Z,14Z)/24:0); catalyst: Diacylglycerol O-acyltransferase 1 (Dgat1)

Linked pathways
Glycolysis via Dihydroxyacetone phosphate

Proteins
Diacylglycerol O-acyltransferase 1 (Dgat1, Q9Z2A7); Glycerol-3-phosphate acyltransferase 1, mitochondrial (Gpam, Q61586); Phosphatidate phosphatase LPIN1 (Lpin1, Q91ZP3); 1-acyl-sn-glycerol-3-phosphate acyltransferase beta (Agpat2, Q8K3K7); Glycerol-3-phosphate dehydrogenase [NAD(+)], cytoplasmic (Gpd1, P13707)

Metabolites
Arachidonyl-CoA; Coenzyme A; DG(18:0/20:4(5Z,8Z,11Z,14Z)/0:0); Dihydroxyacetone phosphate; Glycerol 3-phosphate; Hydrogen Ion; LPA(18:0/0:0); NAD; NADH; PA(18:0/20:4(5Z,8Z,11Z,14Z)); Phosphate; Stearoyl-CoA; TG(18:0/20:4(5Z,8Z,11Z,14Z)/24:0); Tetracosanoyl-CoA; Water

Summary
A triglyceride (TG, triacylglycerol, TAG, or triacylglyceride) is an ester derived from glycerol and three fatty acids. Triglycerides are the main constituents of body fat in humans and other animals, as well as vegetable fat. They are also present in the blood to enable the bidirectional transference of adipose fat and blood glucose from the liver, and are a major component of human skin oils (Wikipedia). De novo biosynthesis of triglycerides is also known as the phosphatidic acid pathway, and it is mainly associated with the liver and adipose tissue. All membrane-localized enzymes are coloured dark green in the image. First, dihydroxyacetone phosphate (or glycerone phosphate) from glycolysis is used by the cytosolic enzyme glycerol-3-phosphate dehydrogenase [NAD(+)] to synthesize sn-glycerol 3-phosphate. Second, the mitochondrial outer membrane enzyme glycerol-3-phosphate acyltransferase esterifies an acyl-group to the sn-1 position of sn-glycerol 3-phosphate to form 1-acyl-sn-glycerol 3-phosphate (lysophosphatidic acid or LPA). The next three steps are localized to the endoplasmic reticulum membrane. The enzyme 1-acyl-sn-glycerol-3-phosphate acyltransferase converts LPA into phosphatidic acid (1,2-diacyl-sn-glycerol 3-phosphate) by esterifying an acyl-group to the sn-2 position of the glycerol backbone. Next, magnesium-dependent phosphatidate phosphatase catalyzes the conversion of phosphatidic acid into diacylglycerol. Last, the enzyme diacylglycerol O-acyltransferase synthesizes triacylglycerol from diacylglycerol and a fatty acyl-CoA.